Cardiolipin Biosynthesis CL(18:2(9Z,12Z)/22:6(4Z,7Z,10Z,13Z,16Z,19Z)/22:6(4Z,7Z,10Z,13Z,16Z,19Z)/18:0) (SMP0095024, PW096045)

Organism: Rattus norvegicus
Category: Metabolic

Summary
Cardiolipin (CL) is an important component of the inner mitochondrial membrane where it constitutes about 20% of the total lipid composition. It is essential for the optimal function of numerous enzymes that are involved in mitochondrial energy metabolism (Wikipedia). Cardiolipin biosynthesis occurs mainly in the mitochondria, but there also exists an alternative synthesis route for CDP-diacylglycerol that takes place in the endoplasmic reticulum. This second route may supplement this pathway. All membrane-localized enzymes are coloured dark green in the image. First, dihydroxyacetone phosphate (or glycerone phosphate) from glycolysis is used by the cytosolic enzyme glycerol-3-phosphate dehydrogenase [NAD(+)] to synthesize sn-glycerol 3-phosphate. Second, the mitochondrial outer membrane enzyme glycerol-3-phosphate acyltransferase esterifies an acyl-group to the sn-1 position of sn-glycerol 3-phosphate to form 1-acyl-sn-glycerol 3-phosphate (lysophosphatidic acid or LPA). Third, the enzyme 1-acyl-sn-glycerol-3-phosphate acyltransferase converts LPA into phosphatidic acid (PA or 1,2-diacyl-sn-glycerol 3-phosphate) by esterifying an acyl-group to the sn-2 position of the glycerol backbone. PA is then transferred to the inner mitochondrial membrane to continue cardiolipin synthesis. Fourth, magnesium-dependent phosphatidate cytidylyltransferase catalyzes the conversion of PA into CDP-diacylglycerol. Fifth, CDP-diacylglycerol--glycerol-3-phosphate 3-phosphatidyltransferase synthesizes phosphatidylglycerophosphate (PGP). Sixth, phosphatidylglycerophosphatase and protein-tyrosine phosphatase dephosphorylates PGP to form phosphatidylglycerol (PG). Last, cardiolipin synthase catalyzes the synthesis of cardiolipin by transferring a phosphatidyl group from a second CDP-diacylglycerol to PG. It requires a divalent metal cation cofactor.

Reactions
1. NADH + Dihydroxyacetone phosphate + Hydrogen Ion => NAD + Glycerol 3-phosphate; enzyme: Glycerol-3-phosphate dehydrogenase [NAD(+)], cytoplasmic (Gpd1l)
2. Linoleoyl-CoA + Glycerol 3-phosphate => Coenzyme A + LPA(18:2(9Z,12Z)/0:0); enzyme: Glycerol-3-phosphate acyltransferase 2, mitochondrial (Gpat2)
3. Docosahexaenoyl-CoA + LPA(18:2(9Z,12Z)/0:0) => Coenzyme A + PA(18:2(9Z,12Z)/22:6(4Z,7Z,10Z,13Z,16Z,19Z)); enzyme: 1-acylglycerol-3-phosphate O-acyltransferase 1
4. Transport: PA(18:2(9Z,12Z)/22:6(4Z,7Z,10Z,13Z,16Z,19Z)) [Mitochondrial Outer Membrane] => PA(18:2(9Z,12Z)/22:6(4Z,7Z,10Z,13Z,16Z,19Z)) [Mitochondrial Inner Membrane]
5. Cytidine triphosphate + PA(18:2(9Z,12Z)/22:6(4Z,7Z,10Z,13Z,16Z,19Z)) => CDP-DG(18:2(9Z,12Z)/22:6(4Z,7Z,10Z,13Z,16Z,19Z)) + Pyrophosphate; enzyme: Phosphatidate cytidylyltransferase (Cds2); EC 2.7.7.41
6. CDP-DG(18:2(9Z,12Z)/22:6(4Z,7Z,10Z,13Z,16Z,19Z)) + Glycerol 3-phosphate => Cytidine monophosphate + PGP(18:2(9Z,12Z)/22:6(4Z,7Z,10Z,13Z,16Z,19Z)); enzyme: CDP-diacylglycerol--glycerol-3-phosphate 3-phosphatidyltransferase (Pgs1); EC 2.7.8.5
7. Water + PGP(18:2(9Z,12Z)/22:6(4Z,7Z,10Z,13Z,16Z,19Z)) => PG(18:2(9Z,12Z)/22:6(4Z,7Z,10Z,13Z,16Z,19Z)) + Phosphate; enzyme: Phosphatidylglycerophosphatase and protein-tyrosine phosphatase 1 (Ptpmt1)
8. PG(18:2(9Z,12Z)/22:6(4Z,7Z,10Z,13Z,16Z,19Z)) + CDP-DG(22:6(4Z,7Z,10Z,13Z,16Z,19Z)/18:0) => Cytidine monophosphate + CL(18:2(9Z,12Z)/22:6(4Z,7Z,10Z,13Z,16Z,19Z)/22:6(4Z,7Z,10Z,13Z,16Z,19Z)/18:0); enzyme: Cardiolipin synthase (CMP-forming) (Crls1)

Linked pathways
Glycolysis via Dihydroxyacetone phosphate

Proteins
Phosphatidate cytidylyltransferase (Cds2, G3V8W2); Phosphatidylglycerophosphatase and protein-tyrosine phosphatase 1 (Ptpmt1, G3V7B6); CDP-diacylglycerol--glycerol-3-phosphate 3-phosphatidyltransferase (Pgs1, D4A5W8); Cardiolipin synthase (CMP-forming) (Crls1, Q5U2V5); Glycerol-3-phosphate dehydrogenase [NAD(+)] (Gpd1l, D3ZAP9); Glycerol-3-phosphate acyltransferase 2, mitochondrial (Gpat2, D3ZI76); 1-acylglycerol-3-phosphate O-acyltransferase 1

Metabolites
CDP-DG(18:2(9Z,12Z)/22:6(4Z,7Z,10Z,13Z,16Z,19Z)); CDP-DG(22:6(4Z,7Z,10Z,13Z,16Z,19Z)/18:0); CL(18:2(9Z,12Z)/22:6(4Z,7Z,10Z,13Z,16Z,19Z)/22:6(4Z,7Z,10Z,13Z,16Z,19Z)/18:0); Coenzyme A; Cytidine monophosphate; Cytidine triphosphate; Dihydroxyacetone phosphate; Docosahexaenoyl-CoA; Glycerol 3-phosphate; Hydrogen Ion; LPA(18:2(9Z,12Z)/0:0); Linoleoyl-CoA; NAD; NADH; PA(18:2(9Z,12Z)/22:6(4Z,7Z,10Z,13Z,16Z,19Z)); PG(18:2(9Z,12Z)/22:6(4Z,7Z,10Z,13Z,16Z,19Z)); PGP(18:2(9Z,12Z)/22:6(4Z,7Z,10Z,13Z,16Z,19Z)); Phosphate; Pyrophosphate; Water